Carbon fixation in photosynthetic organisms in Lentilactobacillus rapi DSM 19907 = JCM 15042
Subsystem of Lactobacillus rapi DSM 19907 = JCM 15042 (Tjmoutinho/Lactobacillus), a genome-scale metabolic model of Lentilactobacillus rapi DSM 19907 = JCM 15042. It holds 3 reactions and 6 genes.
The model file names no subsystems; reactions are grouped by the subsystem or pathway that their identifiers have in BiGG, VMH, KEGG or MetaCyc, so a group may be only a fragment of its pathway.

1. Sedoheptulose 1,7-bisphosphate 1-phosphohydrolase (rxn01345_c), EC 3.1.3.11, 3.1.3.37
   H2O + Sedoheptulose 1,7-bisphosphate → Phosphate + Sedoheptulose7-phosphate  (cytosol)
   Genes: 1423795_._4_._peg_._2540

2. D-fructose-6-phosphate D-erythrose-4-phosphate-lyase (adding phosphate; acetyl-phosphate-forming) (rxn00548_c), EC 4.1.2.22
   Phosphate + D-fructose-6-phosphate → H2O + Acetylphosphate + D-Erythrose4-phosphate  (cytosol)
   Genes: 1423795_._4_._peg_._1827 or 1423795_._4_._peg_._2728

3. D-Fructose 6-phosphate:D-glyceraldehyde-3-phosphate glycolaldehyde transferase (rxn00785_c), EC 2.2.1.1
   D-fructose-6-phosphate + Glyceraldehyde3-phosphate ⇌ D-Xylulose5-phosphate + D-Erythrose4-phosphate  (cytosol)
   Genes: 1423795_._4_._peg_._1071 or 1423795_._4_._peg_._1072 or 1423795_._4_._peg_._1073

Genes: 1423795_._4_._peg_._2540, 1423795_._4_._peg_._1827, 1423795_._4_._peg_._2728, 1423795_._4_._peg_._1071, 1423795_._4_._peg_._1072, 1423795_._4_._peg_._1073